# Cardiolipin Biosynthesis CL(18:2(9Z,12Z)/18:2(9Z,12Z)/20:3(11Z,14Z,17Z)/22:5(7Z,10Z,13Z,16Z,19Z)) (PW301239)

Organism: Mus musculus
Category: Metabolic
Propagated by homology from PW219424

## Summary
Cardiolipin (CL) is an important component of the inner mitochondrial membrane where it constitutes about 20% of the total lipid composition. It is essential for the optimal function of numerous enzymes that are involved in mitochondrial energy metabolism (Wikipedia). Cardiolipin biosynthesis occurs mainly in the mitochondria, but there also exists an alternative synthesis route for CDP-diacylglycerol that takes place in the endoplasmic reticulum. This second route may supplement this pathway. All membrane-localized enzymes are coloured dark green in the image. First, dihydroxyacetone phosphate (or glycerone phosphate) from glycolysis is used by the cytosolic enzyme glycerol-3-phosphate dehydrogenase [NAD(+)] to synthesize sn-glycerol 3-phosphate. Second, the mitochondrial outer membrane enzyme glycerol-3-phosphate acyltransferase esterifies an acyl-group to the sn-1 position of sn-glycerol 3-phosphate to form 1-acyl-sn-glycerol 3-phosphate (lysophosphatidic acid or LPA). Third, the enzyme 1-acyl-sn-glycerol-3-phosphate acyltransferase converts LPA into phosphatidic acid (PA or 1,2-diacyl-sn-glycerol 3-phosphate) by esterifying an acyl-group to the sn-2 position of the glycerol backbone. PA is then transferred to the inner mitochondrial membrane to continue cardiolipin synthesis. Fourth, magnesium-dependent phosphatidate cytidylyltransferase catalyzes the conversion of PA into CDP-diacylglycerol. Fifth, CDP-diacylglycerol--glycerol-3-phosphate 3-phosphatidyltransferase synthesizes phosphatidylglycerophosphate (PGP). Sixth, phosphatidylglycerophosphatase and protein-tyrosine phosphatase dephosphorylates PGP to form phosphatidylglycerol (PG). Last, cardiolipin synthase catalyzes the synthesis of cardiolipin by transferring a phosphatidyl group from a second CDP-diacylglycerol to PG. It requires a divalent metal cation cofactor.